Recon 2.2 (macsbio/efmviz): Glycosphingolipid metabolism
Organism: an organism or community that the file does not name
14 reactions and 5 genes.

reaction | equation | compartment | EC | gene rule | PMID
RE2677C: RE2677 | N-acylsphingosine + UDP-D-galactose(2-) => N-acyl-beta-D-galactosylsphingosine | cytoplasm | 2.4.1.47 | - | -
RE2666C: RE2666 | N-acyl-beta-D-galactosylsphingosine + UDP-D-galactose(2-) => Digalactosylceramide | cytoplasm | - | - | -
RE2677E: RE2677 | N-acylsphingosine + UDP-D-galactose(2-) => N-acyl-beta-D-galactosylsphingosine | extracellular space | 2.4.1.47 | - | -
RE2677G: RE2677 | N-acylsphingosine + UDP-D-galactose(2-) => N-acyl-beta-D-galactosylsphingosine | Golgi apparatus | 2.4.1.47 | - | -
RE2666G: RE2666 | N-acyl-beta-D-galactosylsphingosine + UDP-D-galactose(2-) => Digalactosylceramide | Golgi apparatus | - | HGNC:929 | -
RE2677N: RE2677 | N-acylsphingosine + UDP-D-galactose(2-) => N-acyl-beta-D-galactosylsphingosine | nucleus | 2.4.1.47 | - | -
RE2677R: RE2677 | N-acylsphingosine + UDP-D-galactose(2-) => N-acyl-beta-D-galactosylsphingosine | endoplasmic reticulum | 2.4.1.47 | HGNC:12555 or HGNC:929 | -
RE2680C: RE2680 | D-glucosyl-N-acylsphingosine + UDP-D-galactose(2-) => beta-D-galactosyl-(1->4)-beta-D-glucosyl-(1<->1)-N-acylsphingosine | cytoplasm | - | - | -
RE2722C: RE2722 | beta-D-galactosyl-(1->4)-beta-D-glucosyl-(1<->1)-N-acylsphingosine + 3'-phosphonato-5'-adenylyl sulfate(4-) => Lactosylceramide sulfate + adenosine 3',5'-bismonophosphate(4-) | cytoplasm | 2.8.2.11 | HGNC:11455 or HGNC:24240 | -
RE2718C: RE2718 | psychosine(1+) + 3'-phosphonato-5'-adenylyl sulfate(4-) => psychosine sulfate + adenosine 3',5'-bismonophosphate(4-) | cytoplasm | 2.8.2.11 | HGNC:11455 or HGNC:24240 | -
RE2718G: RE2718 | psychosine(1+) + 3'-phosphonato-5'-adenylyl sulfate(4-) => psychosine sulfate + adenosine 3',5'-bismonophosphate(4-) | Golgi apparatus | 2.8.2.11 | HGNC:24240 | -
RE2722G: RE2722 | beta-D-galactosyl-(1->4)-beta-D-glucosyl-(1<->1)-N-acylsphingosine + 3'-phosphonato-5'-adenylyl sulfate(4-) => Lactosylceramide sulfate + adenosine 3',5'-bismonophosphate(4-) | Golgi apparatus | 2.8.2.11 | HGNC:24240 | -
RE2717L_f: RE2717 | psychosine(1+) => D-galactose + sphingosine(1+) | lysosome | 3.2.1.46 | HGNC:4115 | -
RE2717L_b: RE2717 | D-galactose + sphingosine(1+) => psychosine(1+) | lysosome | 3.2.1.46 | HGNC:4115 | -